KBase model GCF_000015025.1: Pyruvate metabolism
Organism: Acidothermus cellulolyticus 11B
3 reactions and 3 genes.
The model file names no subsystems; reactions are grouped by the subsystem or pathway that their identifiers have in BiGG, VMH, KEGG or MetaCyc, so a group may be only a fragment of its pathway.

1. phosphate:oxaloacetate carboxy-lyase (adding phosphate;phosphoenolpyruvate-forming) (rxn00251_c0), EC 4.1.1.31
   Phosphate + Oxaloacetate + H+ <=> H2O + CO2 + Phosphoenolpyruvate  (cytosol)
   Genes: ACEL_RS02050

2. ATP:pyruvate,phosphate phosphotransferase (rxn00151_c0), EC 2.7.9.1
   ATP + Phosphate + Pyruvate <=> PPi + AMP + Phosphoenolpyruvate + 2 H+  (cytosol)
   Genes: ACEL_RS04125

3. Acetyl phosphate phosphohydrolase (rxn00227_c0), EC 3.6.1.7
   H2O + Acetylphosphate => Phosphate + Acetate + H+  (cytosol)
   Genes: ACEL_RS08095

Genes: ACEL_RS02050, ACEL_RS04125, ACEL_RS08095